Fatty acid synthesis in Ureibacillus thermosphaericus str. Thermo-BF (part 2 of 2)
Subsystem of AGORA 1.03 Ureibacillus thermosphaericus str. Thermo-BF, a genome-scale metabolic model of Ureibacillus thermosphaericus str. Thermo-BF. It holds 128 reactions and 25 genes.

reaction | equation | compartment | EC | gene rule | PMID
EAR140x: enoyl-[acyl-carrier-protein] reductase (NADH) (n-C14:0) | proton + Nicotinamide adenine dinucleotide - reduced + trans-Tetradec-2-enoyl-[acyl-carrier protein] -> Myristoyl-ACP (n-C14:0ACP) + Nicotinamide adenine dinucleotide | cytosol | 2.3.1.- | g.24961.CDS.124 | -
3OAS160: 3-oxoacyl-[acyl-carrier-protein] synthase (n-C16:0) | proton + Malonyl-[acyl-carrier protein] + Myristoyl-ACP (n-C14:0ACP) -> 3-Oxohexadecanoyl-[acyl-carrier protein] + acyl carrier protein + carbon dioxide | cytosol | 2.3.1.86 | g.24961.CDS.1366 and (g.24961.CDS.1489 or g.24961.CDS.1478) | -
3OAR160: 3-oxoacyl-[acyl-carrier-protein] reductase (n-C16:0) | 3-Oxohexadecanoyl-[acyl-carrier protein] + proton + Nicotinamide adenine dinucleotide phosphate - reduced <-> R-3-hydroxypalmitoyl-[acyl-carrier protein] + Nicotinamide adenine dinucleotide phosphate | cytosol | 1.1.1.100, 2.3.1.-, 2.3.1.85 | g.24961.CDS.757 or g.24961.CDS.2338 or g.24961.CDS.552 or g.24961.CDS.1705 or g.24961.CDS.1093 or g.24961.CDS.166 or g.24961.CDS.472 | -
KAS_HP: 3-hydroxy-palmetoyl-ACP synthesis | 2 proton + Malonyl-[acyl-carrier protein] + Myristoyl-ACP (n-C14:0ACP) + Nicotinamide adenine dinucleotide phosphate - reduced -> R-3-hydroxypalmitoyl-[acyl-carrier protein] + acyl carrier protein + carbon dioxide + Nicotinamide adenine dinucleotide phosphate | cytosol | - | - | -
EAR141x: enoyl-[acyl-carrier-protein] reductase (NADH) (n-C14:1) | proton + Nicotinamide adenine dinucleotide - reduced + trans-3-cis-7-myristoleoyl-[acyl-carrier protein] -> Nicotinamide adenine dinucleotide + cis-tetradec-7-enoyl-[acyl-carrier protein] (n-C14:1) | cytosol | 1.3.1.9 | - | -
3OAS161: 3-oxoacyl-[acyl-carrier-protein] synthase (n-C16:1) | proton + Malonyl-[acyl-carrier protein] + cis-tetradec-7-enoyl-[acyl-carrier protein] (n-C14:1) -> 3-oxo-cis-palm-9-eoyl-[acyl-carrier protein] + acyl carrier protein + carbon dioxide | cytosol | 2.3.1.41 | - | -
EAR14M15x: 14-methyl-trans-pentadec-2-enoyl-ACPNAD+ oxidoreductase (A-specific) | 14-methyl-trans-pentadec-2-enoyl-ACP + proton + Nicotinamide adenine dinucleotide - reduced -> 14-methyl-pentadecanoyl-ACP + Nicotinamide adenine dinucleotide | cytosol | - | g.24961.CDS.124 | -
EAR160x: enoyl-[acyl-carrier-protein] reductase (NADH) (n-C16:0) | proton + Nicotinamide adenine dinucleotide - reduced + trans-Hexadec-2-enoyl-[acyl-carrier protein] -> Nicotinamide adenine dinucleotide + Palmitoyl-ACP (n-C16:0ACP) | cytosol | 1.3.1.9 | g.24961.CDS.124 | -
3OAS180: 3-oxoacyl-[acyl-carrier-protein] synthase (n-C18:0) | proton + Malonyl-[acyl-carrier protein] + Palmitoyl-ACP (n-C16:0ACP) -> 3-Oxooctadecanoyl-[acyl-carrier protein] + acyl carrier protein + carbon dioxide | cytosol | 2.3.1.41 | (g.24961.CDS.1478 or g.24961.CDS.1489) and g.24961.CDS.1366 | -
3OAR180: 3-oxoacyl-[acyl-carrier-protein] reductase (n-C18:0) | 3-Oxooctadecanoyl-[acyl-carrier protein] + proton + Nicotinamide adenine dinucleotide phosphate - reduced <-> (R)-3-Hydroxyoctadecanoyl-[acyl-carrier protein] + Nicotinamide adenine dinucleotide phosphate | cytosol | 1.1.1.100 | g.24961.CDS.1705 or g.24961.CDS.552 or g.24961.CDS.1093 or g.24961.CDS.2338 or g.24961.CDS.757 or g.24961.CDS.472 or g.24961.CDS.166 | -
EAR161x: enoyl-[acyl-carrier-protein] reductase (NADH) (n-C16:1) | proton + Nicotinamide adenine dinucleotide - reduced + trans-3-cis-9-palmitoleoyl-[acyl-carrier protein] -> cis-hexadec-9-enoyl-[acyl-carrier protein] (n-C16:1) + Nicotinamide adenine dinucleotide | cytosol | 1.3.1.9 | - | -
3OAS181: 3-oxoacyl-[acyl-carrier-protein] synthase (n-C18:1) | proton + cis-hexadec-9-enoyl-[acyl-carrier protein] (n-C16:1) + Malonyl-[acyl-carrier protein] -> 3-oxo-cis-vacc-11-enoyl-[acyl-carrier protein] + acyl carrier protein + carbon dioxide | cytosol | 2.3.1.179 | - | -
EAR180x: enoyl-[acyl-carrier-protein] reductase (NADH) (n-C18:0) | proton + Nicotinamide adenine dinucleotide - reduced + trans-octadec-2-enoyl-[acyl-carrier protein] -> Nicotinamide adenine dinucleotide + Octadecanoyl-ACP (n-C18:0ACP) | cytosol | 1.3.1.9 | g.24961.CDS.124 | -
EAR181x: enoyl-[acyl-carrier-protein] reductase (NADH) (n-C18:1) | proton + Nicotinamide adenine dinucleotide - reduced + trans-3-cis-11-vacceoyl-[acyl-carrier protein] -> Nicotinamide adenine dinucleotide + cis-octadec-11-enoyl-[acyl-carrier protein] (n-C18:1) | cytosol | 1.3.1.9 | - | -
EAR40x: enoyl-[acyl-carrier-protein] reductase (NADH) (n-C4:0) | But-2-enoyl-[acyl-carrier protein] + proton + Nicotinamide adenine dinucleotide - reduced -> Butyryl-ACP (n-C4:0ACP) + Nicotinamide adenine dinucleotide | cytosol | 2.3.1.- | g.24961.CDS.124 | -
3OAS60: 3-oxoacyl-[acyl-carrier-protein] synthase (n-C6:0) | Butyryl-ACP (n-C4:0ACP) + proton + Malonyl-[acyl-carrier protein] -> 3-Oxohexanoyl-[acyl-carrier protein] + acyl carrier protein + carbon dioxide | cytosol | 2.3.1.86 | g.24961.CDS.1366 and (g.24961.CDS.1489 or g.24961.CDS.1478) | -
3OAR60: 3-oxoacyl-[acyl-carrier-protein] reductase (n-C6:0) | 3-Oxohexanoyl-[acyl-carrier protein] + proton + Nicotinamide adenine dinucleotide phosphate - reduced <-> (R)-3-Hydroxyhexanoyl-[acyl-carrier protein] + Nicotinamide adenine dinucleotide phosphate | cytosol | 1.1.1.100, 2.3.1.-, 2.3.1.85 | g.24961.CDS.757 or g.24961.CDS.2338 or g.24961.CDS.552 or g.24961.CDS.1705 or g.24961.CDS.1093 or g.24961.CDS.166 or g.24961.CDS.472 | -
EAR4M5x: 4-methyl-trans-pent-2-enoyl-ACPNAD+ oxidoreductase (A-specific) | 4-methyl-trans-pent-2-enoyl-ACP + proton + Nicotinamide adenine dinucleotide - reduced -> 4-methyl-pentanoyl-ACP + Nicotinamide adenine dinucleotide | cytosol | - | g.24961.CDS.124 | -
3OAS4M5: 4-methyl-pentanoyl-ACPmalonyl-[acyl-carrier-protein] C-acyltransferase (decarboxylating) | 4-methyl-pentanoyl-ACP + proton + Malonyl-[acyl-carrier protein] -> 6-methyl-3-oxo-heptanoyl-ACP + acyl carrier protein + carbon dioxide | cytosol | - | (g.24961.CDS.1478 or g.24961.CDS.1489) and g.24961.CDS.1366 | -
3OAR6M7: 6-methyl-3-oxo-heptanoyl-ACPNADP+ oxidoreductase | 6-methyl-3-oxo-heptanoyl-ACP + proton + Nicotinamide adenine dinucleotide phosphate - reduced <-> 6-methyl-3-hydroxy-heptanoyl-ACP + Nicotinamide adenine dinucleotide phosphate | cytosol | - | g.24961.CDS.472 or g.24961.CDS.166 or g.24961.CDS.552 or g.24961.CDS.1705 or g.24961.CDS.1093 or g.24961.CDS.2338 or g.24961.CDS.757 | -
EAR60x: enoyl-[acyl-carrier-protein] reductase (NADH) (n-C6:0) | proton + Nicotinamide adenine dinucleotide - reduced + trans-Hex-2-enoyl-[acyl-carrier protein] -> Hexanoyl-ACP (n-C6:0ACP) + Nicotinamide adenine dinucleotide | cytosol | 2.3.1.- | g.24961.CDS.124 | -
3OAS80: 3-oxoacyl-[acyl-carrier-protein] synthase (n-C8:0) | proton + Hexanoyl-ACP (n-C6:0ACP) + Malonyl-[acyl-carrier protein] -> 3-Oxooctanoyl-[acyl-carrier protein] + acyl carrier protein + carbon dioxide | cytosol | 2.3.1.86 | g.24961.CDS.1366 and (g.24961.CDS.1489 or g.24961.CDS.1478) | -
3OAR80: 3-oxoacyl-[acyl-carrier-protein] reductase (n-C8:0) | 3-Oxooctanoyl-[acyl-carrier protein] + proton + Nicotinamide adenine dinucleotide phosphate - reduced <-> (R)-3-Hydroxyoctanoyl-[acyl-carrier protein] + Nicotinamide adenine dinucleotide phosphate | cytosol | 1.1.1.100, 2.3.1.-, 2.3.1.85 | g.24961.CDS.166 or g.24961.CDS.472 or g.24961.CDS.1093 or g.24961.CDS.552 or g.24961.CDS.1705 or g.24961.CDS.757 or g.24961.CDS.2338 | -
EAR6M7x: 6-methyl-trans-hept-2-enoyl-ACPNAD+ oxidoreductase (A-specific) | 6-methyl-trans-hept-2-enoyl-ACP + proton + Nicotinamide adenine dinucleotide - reduced -> 6-methyl-heptanoyl-ACP + Nicotinamide adenine dinucleotide | cytosol | - | g.24961.CDS.124 | -
3OAS6M7: 6-methyl-heptanoyl-ACPmalonyl-[acyl-carrier-protein] C-acyltransferase (decarboxylating) | 6-methyl-heptanoyl-ACP + proton + Malonyl-[acyl-carrier protein] -> 8-methyl-3-oxo-nonanoyl-ACP + acyl carrier protein + carbon dioxide | cytosol | - | g.24961.CDS.1366 and (g.24961.CDS.1489 or g.24961.CDS.1478) | -
3OAR8M9: 8-methyl-3-oxo-nonanoyl-ACPNADP+ oxidoreductase | 8-methyl-3-oxo-nonanoyl-ACP + proton + Nicotinamide adenine dinucleotide phosphate - reduced <-> 8-methyl-3-hydroxy-nonanoyl-ACP + Nicotinamide adenine dinucleotide phosphate | cytosol | - | g.24961.CDS.1705 or g.24961.CDS.552 or g.24961.CDS.1093 or g.24961.CDS.757 or g.24961.CDS.2338 or g.24961.CDS.472 or g.24961.CDS.166 | -
EAR80x: enoyl-[acyl-carrier-protein] reductase (NADH) (n-C8:0) | proton + Nicotinamide adenine dinucleotide - reduced + trans-Oct-2-enoyl-[acyl-carrier protein] -> Nicotinamide adenine dinucleotide + Octanoyl-ACP (n-C8:0ACP) | cytosol | 2.3.1.- | g.24961.CDS.124 | -
3OAS100: 3-oxoacyl-[acyl-carrier-protein] synthase (n-C10:0) | proton + Malonyl-[acyl-carrier protein] + Octanoyl-ACP (n-C8:0ACP) -> 3-Oxodecanoyl-[acyl-carrier protein] + acyl carrier protein + carbon dioxide | cytosol | 2.3.1.86 | (g.24961.CDS.1478 or g.24961.CDS.1489) and g.24961.CDS.1366 | -
3OAR100: 3-oxoacyl-[acyl-carrier-protein] reductase (n-C10:0) | 3-Oxodecanoyl-[acyl-carrier protein] + proton + Nicotinamide adenine dinucleotide phosphate - reduced <-> (R)-3-Hydroxydecanoyl-[acyl-carrier protein] + Nicotinamide adenine dinucleotide phosphate | cytosol | 1.1.1.100, 2.3.1.-, 2.3.1.85 | g.24961.CDS.2338 or g.24961.CDS.757 or g.24961.CDS.552 or g.24961.CDS.1705 or g.24961.CDS.1093 or g.24961.CDS.472 or g.24961.CDS.166 | -
EAR8M9x: 8-methyl-trans-non-2-enoyl-ACPNAD+ oxidoreductase (A-specific) | 8-methyl-trans-non-2-enoyl-ACP + proton + Nicotinamide adenine dinucleotide - reduced -> 8-methyl-nonanoyl-ACP + Nicotinamide adenine dinucleotide | cytosol | - | g.24961.CDS.124 | -
3OAS8M9: 8-methyl-nonanoyl-ACPmalonyl-[acyl-carrier-protein] C-acyltransferase (decarboxylating) | 8-methyl-nonanoyl-ACP + proton + Malonyl-[acyl-carrier protein] -> 10-methyl-3-oxo-undecanoyl-ACP + acyl carrier protein + carbon dioxide | cytosol | - | g.24961.CDS.1366 and (g.24961.CDS.1489 or g.24961.CDS.1478) | -
3OAR10M11: 10-methyl-3-oxo-undecanoyl-ACPNADP+ oxidoreductase | 10-methyl-3-oxo-undecanoyl-ACP + proton + Nicotinamide adenine dinucleotide phosphate - reduced <-> 10-methyl-3-hydroxy-undecanoyl-ACP + Nicotinamide adenine dinucleotide phosphate | cytosol | - | g.24961.CDS.166 or g.24961.CDS.472 or g.24961.CDS.2338 or g.24961.CDS.757 or g.24961.CDS.552 or g.24961.CDS.1705 or g.24961.CDS.1093 | -
ECOAH12: 3-hydroxyacyl-CoA dehydratase (3-hydroxyisobutyryl-CoA) | 2-Methylprop-2-enoyl-CoA + Water -> (S)-3-Hydroxyisobutyryl-CoA | cytosol | 4.2.1.17 | g.24961.CDS.2005 or g.24961.CDS.11 or g.24961.CDS.1791 or g.24961.CDS.2741 or g.24961.CDS.781 or g.24961.CDS.2219 or g.24961.CDS.1012 | -
ECOAH9: 2-Methylprop-2-enoyl-CoA (2-Methylbut-2-enoyl-CoA) | 2-methylcrotonoyl-CoA(4-) + Water <-> (2S,3S)-3-hydroxy-2-methylbutanoyl-CoA(4-) | cytosol | - | (g.24961.CDS.781 or g.24961.CDS.2741 or g.24961.CDS.1791 or g.24961.CDS.2005 or g.24961.CDS.11 or g.24961.CDS.1012 or g.24961.CDS.2219) or g.24961.CDS.1744 | -
HACD9: 3-hydroxyacyl-CoA dehydrogenase (2-Methylacetoacetyl-CoA) | (2S,3S)-3-hydroxy-2-methylbutanoyl-CoA(4-) + Nicotinamide adenine dinucleotide <-> 2-methylacetoacetyl-CoA(4-) + proton + Nicotinamide adenine dinucleotide - reduced | cytosol | 1.1.1.178, 1.1.1.35 | (g.24961.CDS.1744 and g.24961.CDS.1744) or g.24961.CDS.1744 | -
FACOAL140: fatty-acid--CoA ligase (tetradecanoate) | ATP + Coenzyme A + tetradecanoate (n-C14:0) <-> AMP + Diphosphate + Tetradecanoyl-CoA (n-C14:0CoA) | cytosol | - | g.24961.CDS.1605 or g.24961.CDS.2444 or g.24961.CDS.2037 or g.24961.CDS.1517 or g.24961.CDS.511 or g.24961.CDS.2503 | -
FACOAL160: fatty-acid--CoA ligase (hexadecanoate) | ATP + Coenzyme A + Hexadecanoate (n-C16:0) <-> AMP + Palmitoyl-CoA (n-C16:0CoA) + Diphosphate | cytosol | 6.2.1.3 | (g.24961.CDS.2503 or g.24961.CDS.1517 or g.24961.CDS.511 or g.24961.CDS.2037 or g.24961.CDS.1605 or g.24961.CDS.2444) or g.24961.CDS.2444 | -
FACOAL161: Fatty-Acid- Coenzyme A Ligase (Hexadecenoate) | ATP + Coenzyme A + Hexadecenoate (n-C16:1) <-> AMP + Hexadecenoyl-CoA (n-C16:1CoA) + Diphosphate | cytosol | - | g.24961.CDS.2503 or g.24961.CDS.1517 or g.24961.CDS.511 or g.24961.CDS.2037 or g.24961.CDS.1605 or g.24961.CDS.2444 | -
FACOAL180: fatty-acid--CoA ligase (octadecanoate) | ATP + Coenzyme A + octadecanoate (n-C18:0) <-> AMP + Diphosphate + Stearoyl-CoA (n-C18:0CoA) | cytosol | 6.2.1.3 | g.24961.CDS.2037 or g.24961.CDS.2444 or g.24961.CDS.1605 or g.24961.CDS.2503 or g.24961.CDS.1517 or g.24961.CDS.511 | -
FACOAL181: fatty-acid--CoA ligase (octadecenoate) | ATP + Coenzyme A + octadecenoate (n-C18:1) <-> AMP + Octadecenoyl-CoA (n-C18:1CoA) + Diphosphate | cytosol | - | g.24961.CDS.1517 or g.24961.CDS.511 or g.24961.CDS.2503 or g.24961.CDS.2444 or g.24961.CDS.1605 or g.24961.CDS.2037 | -
FACOALAI15: fatty-acid--CoA ligase (ANTEISO15) | ATP + Coenzyme A + Fatty acid (Anteiso-C15:0) <-> fa4coa,Anteiso-C15:0 CoA Anteisopentadecanoyl-CoA + AMP + Diphosphate | cytosol | - | g.24961.CDS.511 or g.24961.CDS.1517 or g.24961.CDS.2503 or g.24961.CDS.1605 or g.24961.CDS.2444 or g.24961.CDS.2037 | -
FACOALAI17: fatty-acid--CoA ligase (ANTEISO17) | ATP + Coenzyme A + Fatty acid (Anteiso-C17:0) <-> fa12coa,Anteiso-C17:0 CoA Anteisoheptadecanoyl-CoA + AMP + Diphosphate | cytosol | - | g.24961.CDS.511 or g.24961.CDS.1517 or g.24961.CDS.2503 or g.24961.CDS.1605 or g.24961.CDS.2444 or g.24961.CDS.2037 | -
FACOALI14: fatty-acid--CoA ligase (ISO14) | ATP + Coenzyme A + Fatty acid (Iso-C14:0) <-> AMP + fa1coa,Iso-C14:0 CoA Isotetradecanoyl-CoA + Diphosphate | cytosol | - | g.24961.CDS.2503 or g.24961.CDS.1517 or g.24961.CDS.511 or g.24961.CDS.2037 or g.24961.CDS.1605 or g.24961.CDS.2444 | -
FACOALI15: fatty-acid--CoA ligase (ISO15) | ATP + Coenzyme A + Fatty acid (Iso-C15:0) <-> AMP + fa3coa,Iso-C15:0 CoA Isopentadecanoyl-CoA + Diphosphate | cytosol | - | g.24961.CDS.511 or g.24961.CDS.1517 or g.24961.CDS.2503 or g.24961.CDS.1605 or g.24961.CDS.2444 or g.24961.CDS.2037 | -
FACOALI16: fatty-acid--CoA ligase (ISO16) | ATP + Coenzyme A + Fatty acid (iso-C16:0) <-> AMP + fa6coa,Iso-C16:0 CoA Isohexadecanoyl-CoA + Diphosphate | cytosol | - | g.24961.CDS.1605 or g.24961.CDS.2444 or g.24961.CDS.2037 or g.24961.CDS.511 or g.24961.CDS.1517 or g.24961.CDS.2503 | -
FACOALI17: fatty-acid--CoA ligase (ISO17) | ATP + Coenzyme A + Fatty acid (Iso-C17:0) <-> AMP + fa11coa, Iso-C17:0 CoA Isoheptadecanoyl-CoA + Diphosphate | cytosol | - | g.24961.CDS.2037 or g.24961.CDS.2444 or g.24961.CDS.1605 or g.24961.CDS.2503 or g.24961.CDS.1517 or g.24961.CDS.511 | -
HACD1: 3-hydroxyacyl-CoA dehydrogenase (acetoacetyl-CoA) | Acetoacetyl-CoA + proton + Nicotinamide adenine dinucleotide - reduced <-> (S)-3-hydroxybutanoyl-CoA(4-) + Nicotinamide adenine dinucleotide | cytosol | 1.1.1.35 | (g.24961.CDS.1744 and g.24961.CDS.1744) or g.24961.CDS.1744 | -
ECOAH1: 3-hydroxyacyl-CoA dehydratase (3-hydroxybutanoyl-CoA) | (S)-3-hydroxybutanoyl-CoA(4-) <-> crotonoyl-CoA(4-) + Water | cytosol | 4.2.1.150, 4.2.1.17, 4.2.1.55 | g.24961.CDS.2219 or g.24961.CDS.1012 or g.24961.CDS.2005 or g.24961.CDS.11 or g.24961.CDS.1791 or g.24961.CDS.781 or g.24961.CDS.2741 | -
HACD2: 3-hydroxyacyl-CoA dehydrogenase (3-oxohexanoyl-CoA) | 3-Oxohexanoyl-CoA + proton + Nicotinamide adenine dinucleotide - reduced <-> (S)-3-Hydroxyhexanoyl-CoA + Nicotinamide adenine dinucleotide | cytosol | 1.1.1.211, 1.1.1.35 | (g.24961.CDS.1744 and g.24961.CDS.1744) or g.24961.CDS.1744 | -
HACD3: 3-hydroxyacyl-CoA dehydrogenase (3-oxooctanoyl-CoA) | 3-Oxooctanoyl-CoA + proton + Nicotinamide adenine dinucleotide - reduced <-> (S)-3-Hydroxyoctanoyl-CoA + Nicotinamide adenine dinucleotide | cytosol | 1.1.1.211, 1.1.1.35 | (g.24961.CDS.1744 and g.24961.CDS.1744) or g.24961.CDS.1744 | -
ECOAH3: 3-hydroxyacyl-CoA dehydratase (3-hydroxyoctanoyl-CoA) | (S)-3-Hydroxyoctanoyl-CoA <-> Water + trans-Oct-2-enoyl-CoA | cytosol | 4.2.1.17, 4.2.1.74 | g.24961.CDS.1012 or g.24961.CDS.2219 or g.24961.CDS.2741 or g.24961.CDS.781 or g.24961.CDS.1791 or g.24961.CDS.11 or g.24961.CDS.2005 | -
HACD4: 3-hydroxyacyl-CoA dehydrogenase (3-oxodecanoyl-CoA) | 3-Oxodecanoyl-CoA + proton + Nicotinamide adenine dinucleotide - reduced <-> (S)-3-Hydroxydecanoyl-CoA + Nicotinamide adenine dinucleotide | cytosol | 1.1.1.211, 1.1.1.35 | (g.24961.CDS.1744 and g.24961.CDS.1744) or g.24961.CDS.1744 | -
ECOAH4: 3-hydroxyacyl-CoA dehydratase (3-hydroxydecanoyl-CoA) | (S)-3-Hydroxydecanoyl-CoA <-> trans-Dec-2-enoyl-CoA + Water | cytosol | 4.2.1.17, 4.2.1.74 | g.24961.CDS.781 or g.24961.CDS.2741 or g.24961.CDS.1791 or g.24961.CDS.2005 or g.24961.CDS.11 or g.24961.CDS.1012 or g.24961.CDS.2219 | -
HACD5: 3-hydroxyacyl-CoA dehydrogenase (3-oxododecanoyl-CoA) | 3-Oxododecanoyl-CoA + proton + Nicotinamide adenine dinucleotide - reduced <-> (S)-3-Hydroxydodecanoyl-CoA + Nicotinamide adenine dinucleotide | cytosol | 1.1.1.211, 1.1.1.35 | (g.24961.CDS.1744 and g.24961.CDS.1744) or g.24961.CDS.1744 | -
ECOAH5: 3-hydroxyacyl-CoA dehydratase (3-hydroxydodecanoyl-CoA) | (S)-3-Hydroxydodecanoyl-CoA <-> trans-Dodec-2-enoyl-CoA + Water | cytosol | 4.2.1.17, 4.2.1.74 | g.24961.CDS.2741 or g.24961.CDS.781 or g.24961.CDS.2005 or g.24961.CDS.11 or g.24961.CDS.1791 or g.24961.CDS.2219 or g.24961.CDS.1012 | -
HACD6: 3-hydroxyacyl-CoA dehydrogenase (3-oxotetradecanoyl-CoA) | 3-Oxotetradecanoyl-CoA + proton + Nicotinamide adenine dinucleotide - reduced <-> (S)-3-Hydroxytetradecanoyl-CoA + Nicotinamide adenine dinucleotide | cytosol | 1.1.1.211, 1.1.1.35 | (g.24961.CDS.1744 and g.24961.CDS.1744) or g.24961.CDS.1744 | -
ECOAH6: 3-hydroxyacyl-CoA dehydratase (3-hydroxytetradecanoyl-CoA) | (S)-3-Hydroxytetradecanoyl-CoA <-> Water + trans-Tetradec-2-enoyl-CoA | cytosol | 4.2.1.17, 4.2.1.74 | g.24961.CDS.2219 or g.24961.CDS.1012 or g.24961.CDS.11 or g.24961.CDS.2005 or g.24961.CDS.1791 or g.24961.CDS.2741 or g.24961.CDS.781 | -
HACD7: 3-hydroxyacyl-CoA dehydrogenase (3-oxohexadecanoyl-CoA) | 3-oxopalmitoyl-CoA(4-) + proton + Nicotinamide adenine dinucleotide - reduced <-> (S)-3-Hydroxyhexadecanoyl-CoA + Nicotinamide adenine dinucleotide | cytosol | 1.1.1.211, 1.1.1.35 | (g.24961.CDS.1744 and g.24961.CDS.1744) or g.24961.CDS.1744 | -
ECOAH7: 3-hydroxyacyl-CoA dehydratase (3-hydroxyhexadecanoyl-CoA) | (S)-3-Hydroxyhexadecanoyl-CoA <-> Water + trans-Hexadec-2-enoyl-CoA | cytosol | 4.2.1.17, 4.2.1.74 | g.24961.CDS.1012 or g.24961.CDS.2219 or g.24961.CDS.2741 or g.24961.CDS.781 or g.24961.CDS.1791 or g.24961.CDS.2005 or g.24961.CDS.11 | -
HADPCOADH3: 3-hydroxyadipyl-CoA dehydrogenase (NADH) | (3S)-3-Hydroxyadipyl-CoA + Nicotinamide adenine dinucleotide -> proton + Nicotinamide adenine dinucleotide - reduced + 3-Oxoadipyl-CoA | cytosol | 1.1.1.157, 1.1.1.35 | (g.24961.CDS.1744 and g.24961.CDS.1744) or g.24961.CDS.1744 | -
KAS14: beta-ketoacyl-ACP synthase | Acetyl-ACP + proton + Malonyl-[acyl-carrier protein] -> acyl carrier protein + Acetoacetyl-ACP + carbon dioxide | cytosol | 2.3.1.-, 2.3.1.179, 2.3.1.180 | g.24961.CDS.1366 and (g.24961.CDS.1478 or g.24961.CDS.1489) | -
3OAR40: 3-oxoacyl-[acyl-carrier-protein] reductase (n-C4:0) | Acetoacetyl-ACP + proton + Nicotinamide adenine dinucleotide phosphate - reduced <-> (3R)-3-Hydroxyacyl-[acyl-carrier protein] + Nicotinamide adenine dinucleotide phosphate | cytosol | 1.1.1.100 | g.24961.CDS.2338 or g.24961.CDS.757 or g.24961.CDS.1705 or g.24961.CDS.552 or g.24961.CDS.1093 or g.24961.CDS.166 or g.24961.CDS.472 | -